Nitrotoluene degradation - Corynebacterium pseudotuberculosis 316
KEGG pathway cpg00633
Organism: Corynebacterium pseudotuberculosis 316 (Prokaryotes > Bacteria > Actinomycetota > Corynebacterium)
Projected from a reference pathway through KEGG orthologs, so not all of it need apply to this organism.
Class: Metabolism > Xenobiotics biodegradation and metabolism

[Reactions]
* Trinitrotoluene => 4-Hydroxylamino-2,6-dinitrotoluene. Trinitrotoluene + 2 NADPH + 2 H+ <=> 4-Hydroxylamino-2,6-dinitrotoluene + 2 NADP+ + H2O (R08014, EC 1.-.-.-). Catalysed by N-ethylmaleimide reductase: CP316_01665.
* Trinitrotoluene => 4-Hydroxylamino-2,6-dinitrotoluene. Trinitrotoluene + 2 NADH + 2 H+ <=> 4-Hydroxylamino-2,6-dinitrotoluene + 2 NAD+ + H2O (R08017, EC 1.-.-.-). Catalysed by N-ethylmaleimide reductase: CP316_01665.
* Trinitrotoluene => 2-Hydroxylamino-4,6-dinitrotoluene. Trinitrotoluene + 2 NADH + 2 H+ <=> 2-Hydroxylamino-4,6-dinitrotoluene + 2 NAD+ + H2O (R08042, EC 1.-.-.-). Catalysed by N-ethylmaleimide reductase: CP316_01665.
